Cardiolipin Biosynthesis CL(18:0/18:1(11Z)/18:0/22:5(4Z,7Z,10Z,13Z,16Z)) (SMP0093577, PW094598)

Organism: Rattus norvegicus
Category: Metabolic

Summary:
Cardiolipin (CL) is an important component of the inner mitochondrial membrane where it constitutes about 20% of the total lipid composition. It is essential for the optimal function of numerous enzymes that are involved in mitochondrial energy metabolism (Wikipedia). Cardiolipin biosynthesis occurs mainly in the mitochondria, but there also exists an alternative synthesis route for CDP-diacylglycerol that takes place in the endoplasmic reticulum. This second route may supplement this pathway. All membrane-localized enzymes are coloured dark green in the image. First, dihydroxyacetone phosphate (or glycerone phosphate) from glycolysis is used by the cytosolic enzyme glycerol-3-phosphate dehydrogenase [NAD(+)] to synthesize sn-glycerol 3-phosphate. Second, the mitochondrial outer membrane enzyme glycerol-3-phosphate acyltransferase esterifies an acyl-group to the sn-1 position of sn-glycerol 3-phosphate to form 1-acyl-sn-glycerol 3-phosphate (lysophosphatidic acid or LPA). Third, the enzyme 1-acyl-sn-glycerol-3-phosphate acyltransferase converts LPA into phosphatidic acid (PA or 1,2-diacyl-sn-glycerol 3-phosphate) by esterifying an acyl-group to the sn-2 position of the glycerol backbone. PA is then transferred to the inner mitochondrial membrane to continue cardiolipin synthesis. Fourth, magnesium-dependent phosphatidate cytidylyltransferase catalyzes the conversion of PA into CDP-diacylglycerol. Fifth, CDP-diacylglycerol--glycerol-3-phosphate 3-phosphatidyltransferase synthesizes phosphatidylglycerophosphate (PGP). Sixth, phosphatidylglycerophosphatase and protein-tyrosine phosphatase dephosphorylates PGP to form phosphatidylglycerol (PG). Last, cardiolipin synthase catalyzes the synthesis of cardiolipin by transferring a phosphatidyl group from a second CDP-diacylglycerol to PG. It requires a divalent metal cation cofactor.

Reactions:
1. NADH + Dihydroxyacetone phosphate + Hydrogen Ion => NAD + Glycerol 3-phosphate; catalyst: Glycerol-3-phosphate dehydrogenase [NAD(+)], cytoplasmic (Gpd1l)
2. Stearoyl-CoA + Glycerol 3-phosphate => Coenzyme A + LPA(18:0/0:0); catalyst: Glycerol-3-phosphate acyltransferase 2, mitochondrial (Gpat2)
3. LPA(18:0/0:0) + cis-Vaccenoyl-CoA => Coenzyme A + PA(18:0/18:1(11Z)); catalyst: 1-acylglycerol-3-phosphate O-acyltransferase 1
4. Transport: PA(18:0/18:1(11Z)) [Mitochondrial Outer Membrane] => PA(18:0/18:1(11Z)) [Mitochondrial Inner Membrane]
5. Cytidine triphosphate + PA(18:0/18:1(11Z)) => CDP-DG(18:0/18:1(11Z)) + Pyrophosphate; catalyst: Phosphatidate cytidylyltransferase (Cds2); EC 2.7.7.41
6. CDP-DG(18:0/18:1(11Z)) + Glycerol 3-phosphate => Cytidine monophosphate + PGP(18:0/18:1(11Z)); catalyst: CDP-diacylglycerol--glycerol-3-phosphate 3-phosphatidyltransferase (Pgs1); EC 2.7.8.5
7. Water + PGP(18:0/18:1(11Z)) => PG(18:0/18:1(11Z)) + Phosphate; catalyst: Phosphatidylglycerophosphatase and protein-tyrosine phosphatase 1 (Ptpmt1)
8. CDP-DG(18:0/22:5(4Z,7Z,10Z,13Z,16Z)) + PG(18:0/18:1(11Z)) => CL(18:0/18:1(11Z)/18:0/22:5(4Z,7Z,10Z,13Z,16Z)) + Cytidine monophosphate; catalyst: Cardiolipin synthase (CMP-forming) (Crls1)

Linked pathways:
Glycolysis via Dihydroxyacetone phosphate

Proteins:
Phosphatidate cytidylyltransferase (Cds2, G3V8W2); Phosphatidylglycerophosphatase and protein-tyrosine phosphatase 1 (Ptpmt1, G3V7B6); CDP-diacylglycerol--glycerol-3-phosphate 3-phosphatidyltransferase (Pgs1, D4A5W8); Cardiolipin synthase (CMP-forming) (Crls1, Q5U2V5); Glycerol-3-phosphate dehydrogenase [NAD(+)] (Gpd1l, D3ZAP9); Glycerol-3-phosphate acyltransferase 2, mitochondrial (Gpat2, D3ZI76); 1-acylglycerol-3-phosphate O-acyltransferase 1

Metabolites:
CDP-DG(18:0/18:1(11Z)); CDP-DG(18:0/22:5(4Z,7Z,10Z,13Z,16Z)); CL(18:0/18:1(11Z)/18:0/22:5(4Z,7Z,10Z,13Z,16Z)); Coenzyme A; Cytidine monophosphate; Cytidine triphosphate; Dihydroxyacetone phosphate; Glycerol 3-phosphate; Hydrogen Ion; LPA(18:0/0:0); NAD; NADH; PA(18:0/18:1(11Z)); PG(18:0/18:1(11Z)); PGP(18:0/18:1(11Z)); Phosphate; Pyrophosphate; Stearoyl-CoA; Water; cis-Vaccenoyl-CoA